Terpenoid backbone biosynthesis in Streptococcus agalactiae GB00555
Subsystem of AGORA2 Streptococcus agalactiae GB00555, a genome-scale metabolic model of Streptococcus agalactiae GB00555, version 2.01. It holds 8 reactions and 6 genes.

reaction | equation | compartment | EC | gene rule | PMID
GGTT: geranylgeranyltranstransferase | 2-trans,6-trans,10-trans-geranylgeranyl diphosphate(3-) + Isopentenyl diphosphate => all-trans-Pentaprenyl diphosphate + Diphosphate | cytosol | 2.5.1.81 | SAG0328_RS115810 | -
PPTT: trans-pentaprenyltranstransferase | Isopentenyl diphosphate + all-trans-Pentaprenyl diphosphate => all-trans-Hexaprenyl diphosphate + Diphosphate | cytosol | 2.5.1.90 | SAG0328_RS115810 | -
HEXTT: trans-hexaprenyltranstransferase | all-trans-Hexaprenyl diphosphate + Isopentenyl diphosphate => all-trans-Heptaprenyl diphosphate + Diphosphate | cytosol | 2.5.1.30 | unknown gene and SAG0328_RS115810 | -
HETT: all-trans-Heptaprenyltransferase | all-trans-Heptaprenyl diphosphate + Isopentenyl diphosphate => all-trans-Octaprenyl diphosphate + Diphosphate | cytosol | 2.5.1.90 | - | -
LCNGDMAT: dimethylallyl-diphosphate:leachianone-G 2-dimethylallyltransferase | Dimethylallyl diphosphate + Leachianone G <=> Diphosphate + Sophoraflavanone G | cytosol | - | SAG0328_RS113260 | -
MEPCT: 2-C-methyl-D-erythritol 4-phosphate cytidylyltransferase | 2-C-methyl-D-erythritol 4-phosphate + CTP + H+ => 4-(cytidine 5-diphospho)-2-C-methyl-D-erythritol + Diphosphate | cytosol | 2.7.7.60 | WP_001865311.1 or SAG0328_RS116760 | -
CDPMEK: 4-(cytidine 5-diphospho)-2-C-methyl-D-erythritol kinase | 4-(cytidine 5-diphospho)-2-C-methyl-D-erythritol + ATP => 2-phospho-4-(cytidine 5-diphospho)-2-C-methyl-D-erythritol + ADP + H+ | cytosol | 2.7.1.148 | SAG0328_RS113805 | -
PCYSOR: S-prenyl-L-cysteine:oxygen oxidoreductase | H2O + O2 + Prenyl-L-cysteine => L-cysteine + Hydrogen peroxide + Prenal | cytosol | - | WP_000438899.1 | -